Cardiolipin Biosynthesis CL(18:0/18:0/18:1(11Z)/18:3(9Z,12Z,15Z)) (SMP0099066, PW100089)

Organism: Drosophila melanogaster
Category: Metabolic

Description:
Cardiolipin (CL) is an important component of the inner mitochondrial membrane where it constitutes about 20% of the total lipid composition. It is essential for the optimal function of numerous enzymes that are involved in mitochondrial energy metabolism (Wikipedia). Cardiolipin biosynthesis occurs mainly in the mitochondria, but there also exists an alternative synthesis route for CDP-diacylglycerol that takes place in the endoplasmic reticulum. This second route may supplement this pathway. All membrane-localized enzymes are coloured dark green in the image. First, dihydroxyacetone phosphate (or glycerone phosphate) from glycolysis is used by the cytosolic enzyme glycerol-3-phosphate dehydrogenase [NAD(+)] to synthesize sn-glycerol 3-phosphate. Second, the mitochondrial outer membrane enzyme glycerol-3-phosphate acyltransferase esterifies an acyl-group to the sn-1 position of sn-glycerol 3-phosphate to form 1-acyl-sn-glycerol 3-phosphate (lysophosphatidic acid or LPA). Third, the enzyme 1-acyl-sn-glycerol-3-phosphate acyltransferase converts LPA into phosphatidic acid (PA or 1,2-diacyl-sn-glycerol 3-phosphate) by esterifying an acyl-group to the sn-2 position of the glycerol backbone. PA is then transferred to the inner mitochondrial membrane to continue cardiolipin synthesis. Fourth, magnesium-dependent phosphatidate cytidylyltransferase catalyzes the conversion of PA into CDP-diacylglycerol. Fifth, CDP-diacylglycerol--glycerol-3-phosphate 3-phosphatidyltransferase synthesizes phosphatidylglycerophosphate (PGP). Sixth, phosphatidylglycerophosphatase and protein-tyrosine phosphatase dephosphorylates PGP to form phosphatidylglycerol (PG). Last, cardiolipin synthase catalyzes the synthesis of cardiolipin by transferring a phosphatidyl group from a second CDP-diacylglycerol to PG. It requires a divalent metal cation cofactor.

Reactions:
1. NADH + Dihydroxyacetone phosphate + Hydrogen Ion => NAD + Glycerol 3-phosphate; catalyst: Glycerol-3-phosphate dehydrogenase [NAD(+)], cytoplasmic (Gpdh)
2. Stearoyl-CoA + Glycerol 3-phosphate => Coenzyme A + LPA(18:0/0:0); catalyst: BcDNA.GH07066 (mino)
3. Stearoyl-CoA + LPA(18:0/0:0) => Coenzyme A + PA(18:0/18:0); catalyst: 1-acyl-sn-glycerol-3-phosphate acyltransferase (Agpat1)
4. Transport: PA(18:0/18:0) [Mitochondrial Outer Membrane] => PA(18:0/18:0) [Mitochondrial Inner Membrane]
5. Cytidine triphosphate + PA(18:0/18:0) => Pyrophosphate + CDP-DG(18:0/18:0); catalyst: Phosphatidate cytidylyltransferase (CdsA-RA); EC 2.7.7.41
6. CDP-DG(18:0/18:0) + Glycerol 3-phosphate => Cytidine monophosphate + PGP(18:0/18:0); catalyst: CDP-diacylglycerol--glycerol-3-phosphate 3-phosphatidyltransferase (PL D); EC 2.7.8.5
7. Water + PGP(18:0/18:0) => PG(18:0/18:0) + Phosphate; catalyst: Phosphatidylglycerophosphatase and protein-tyrosine phosphatase 1 (PTPMT1)
8. PG(18:0/18:0) + CDP-DG(18:1(11Z)/18:3(9Z,12Z,15Z)) => Cytidine monophosphate + CL(18:0/18:0/18:1(11Z)/18:3(9Z,12Z,15Z)); catalyst: Probable cardiolipin synthase (CMP-forming) (CLS)

Linked pathways:
Glycolysis via Dihydroxyacetone phosphate

Proteins:
Phosphatidate cytidylyltransferase (CdsA-RA, B6IDT4); BcDNA.GH07066 (mino, Q9Y137); 1-acyl-sn-glycerol-3-phosphate acyltransferase (Agpat1, Q9VYJ4); Glycerol-3-phosphate dehydrogenase [NAD(+)], cytoplasmic (Gpdh, Q9VML0); CDP-diacylglycerol--glycerol-3-phosphate 3-phosphatidyltransferase (PL D, Q9VE36); Phosphatidylglycerophosphatase and protein-tyrosine phosphatase 1 (PTPMT1, Q9VCI6); Probable cardiolipin synthase (CMP-forming) (CLS, Q9VBN4)

Metabolites:
CDP-DG(18:0/18:0); CDP-DG(18:1(11Z)/18:3(9Z,12Z,15Z)); CL(18:0/18:0/18:1(11Z)/18:3(9Z,12Z,15Z)); Coenzyme A; Cytidine monophosphate; Cytidine triphosphate; Dihydroxyacetone phosphate; Glycerol 3-phosphate; Hydrogen Ion; LPA(18:0/0:0); NAD; NADH; PA(18:0/18:0); PG(18:0/18:0); PGP(18:0/18:0); Phosphate; Pyrophosphate; Stearoyl-CoA; Water